KERATAN SULFATE SYNTHESIS in an organism or community that the file does not name
Subsystem of iCHO3K_cho_generic (LewisLabUCSD/iCHO3K), a genome-scale metabolic model of an organism or community that the file does not name. It holds 59 reactions and 23 genes.

1. beta-N-acetylglucosaminylglycopeptide beta-1,4-galactosyltransferase, Golgi (G14T18g)
   2 udpgalactose + core4 g → 2 H+ + 2 udp c9h11n2o12p2 + keratan sulfate ii biosynthesis, precursor 1  (Golgi apparatus)
   Genes: 100689347 or 100689430 or 100689346 or 100689434 or 100689435

2. beta-galactoside alpha-2,3-sialyltransferase (S23T4g)
   cmp-n-acetylneuraminate + keratan sulfate ii biosynthesis, precursor 1 → H+ + cmp c9h12n3o8p + keratan sulfate ii boisynthesis, precursor 2  (Golgi apparatus)
   Genes: 100689440 or 100754088 or 100767717 or 113830741

3. N-acetyllactosaminide beta-1,3-N-acetylglucosaminyltransferase, Golgi apparatus (AG13T16g)
   udp-n-acetyl-d-glucosamine + keratan sulfate ii boisynthesis, precursor 2 → H+ + udp c9h11n2o12p2 + keratan sulfate ii biosynthesis, precursor 3  (Golgi apparatus)
   Genes: 100766691 or 100769077 or 100762253 or 100760456 or 100751193 or 100773213 or 103160327 or 103159649

4. beta-N-acetylglucosaminylglycopeptide beta-1,4-galactosyltransferase, Golgi (G14T19g)
   udpgalactose + keratan sulfate ii biosynthesis, precursor 3 → H+ + udp c9h11n2o12p2 + keratan sulfate ii biosynthesis, precursor 4  (Golgi apparatus)
   Genes: 100689347 or 100689430 or 100689346 or 100689434 or 100689435

5. N-acetyllactosaminide beta-1,3-N-acetylglucosaminyltransferase, Golgi apparatus (AG13T17g)
   udp-n-acetyl-d-glucosamine + keratan sulfate ii biosynthesis, precursor 4 → H+ + udp c9h11n2o12p2 + keratan sulfate ii biosynthesis, precursor 5  (Golgi apparatus)
   Genes: 100766691 or 100769077 or 100762253 or 100760456 or 100751193 or 100773213 or 103160327 or 103159649

6. galactose/N-acetylglucosamine 6-O-sulfotransferase, Golgi apparatus (S6T16g)
   keratan sulfate ii biosynthesis, precursor 5 + 3'-phosphoadenosine 5'-phosphosulfate; (2r,3s,4r,5r)-5-(6-amino-9h-purin-9-yl)-4-hydroxy-2-({[(sulfonatooxy)phosphinato]oxy}methyl)oxolan-3-yl phosphate → H+ + keratan sulfate ii biosynthesis, precursor 6 + adenosine 3',5'-bismonophosphate  (Golgi apparatus)
   Genes: 100767419 or 100759418 or 100770004

7. beta-N-acetylglucosaminylglycopeptide beta-1,4-galactosyltransferase, Golgi (G14T20g)
   udpgalactose + keratan sulfate ii biosynthesis, precursor 6 → H+ + udp c9h11n2o12p2 + keratan sulfate ii biosynthesis, precursor 7  (Golgi apparatus)
   Genes: 100689347 or 100689430 or 100689346 or 100689434 or 100689435

8. N-acetyllactosaminide beta-1,3-N-acetylglucosaminyltransferase, Golgi apparatus (AG13T18g)
   udp-n-acetyl-d-glucosamine + keratan sulfate ii biosynthesis, precursor 7 → H+ + udp c9h11n2o12p2 + keratan sulfate ii biosynthesis, precursor 8  (Golgi apparatus)
   Genes: 100766691 or 100769077 or 100762253 or 100760456 or 100751193 or 100773213 or 103160327 or 103159649

9. galactose/N-acetylglucosamine 6-O-sulfotransferase, Golgi apparatus (S6T17g)
   keratan sulfate ii biosynthesis, precursor 8 + 3'-phosphoadenosine 5'-phosphosulfate; (2r,3s,4r,5r)-5-(6-amino-9h-purin-9-yl)-4-hydroxy-2-({[(sulfonatooxy)phosphinato]oxy}methyl)oxolan-3-yl phosphate → H+ + keratan sulfate ii biosynthesis, precursor 9 + adenosine 3',5'-bismonophosphate  (Golgi apparatus)
   Genes: 100767419 or 100759418 or 100770004

10. beta-N-acetylglucosaminylglycopeptide beta-1,4-galactosyltransferase, Golgi (G14T21g)
   udpgalactose + keratan sulfate ii biosynthesis, precursor 9 → H+ + udp c9h11n2o12p2 + keratan sulfate ii biosynthesis, precursor 10  (Golgi apparatus)
   Genes: 100689347 or 100689430 or 100689346 or 100689434 or 100689435

11. galactose/N-acetylglucosamine 6-O-sulfotransferase, Golgi apparatus (S6T18g)
   keratan sulfate ii biosynthesis, precursor 10 + 3'-phosphoadenosine 5'-phosphosulfate; (2r,3s,4r,5r)-5-(6-amino-9h-purin-9-yl)-4-hydroxy-2-({[(sulfonatooxy)phosphinato]oxy}methyl)oxolan-3-yl phosphate → H+ + adenosine 3',5'-bismonophosphate + keratan sulfate ii (core 4-linked)  (Golgi apparatus)
   Genes: 100774066 or 100758880

12. beta-galactoside alpha-2,3-sialyltransferase (core 2) (S23T2g)
   cmp-n-acetylneuraminate + core2 g → H+ + cmp c9h12n3o8p + keratan sulfate ii biosynthesis, precursor 1  (Golgi apparatus)
   Genes: 100689440 or 100754088 or 100767717 or 113830741

13. beta-N-acetylglucosaminylglycopeptide beta-1,4-galactosyltransferase, Golgi (G14T2g)
   udpgalactose + keratan sulfate ii biosynthesis, precursor 1 → H+ + udp c9h11n2o12p2 + keratan sulfate ii biosynthesis, precursor 2  (Golgi apparatus)
   Genes: 100689347 or 100689430 or 100689346 or 100689434 or 100689435

14. N-acetyllactosaminide beta-1,3-N-acetylglucosaminyltransferase, Golgi apparatus (AG13T1g)
   udp-n-acetyl-d-glucosamine + keratan sulfate ii biosynthesis, precursor 2 → H+ + udp c9h11n2o12p2 + keratan sulfate ii biosynthesis, precursor 3  (Golgi apparatus)
   Genes: 100766691 or 100769077 or 100762253 or 100760456 or 100751193 or 100773213 or 103160327 or 103159649

15. beta-N-acetylglucosaminylglycopeptide beta-1,4-galactosyltransferase, Golgi (G14T3g)
   udpgalactose + keratan sulfate ii biosynthesis, precursor 3 → H+ + udp c9h11n2o12p2 + keratan sulfate ii biosynthesis, precursor 4  (Golgi apparatus)
   Genes: 100689347 or 100689430 or 100689346 or 100689434 or 100689435

16. N-acetyllactosaminide beta-1,3-N-acetylglucosaminyltransferase, Golgi apparatus (AG13T2g)
   udp-n-acetyl-d-glucosamine + keratan sulfate ii biosynthesis, precursor 4 → H+ + udp c9h11n2o12p2 + keratan sulfate ii biosynthesis, precursor 5  (Golgi apparatus)
   Genes: 100766691 or 100769077 or 100762253 or 100760456 or 100751193 or 100773213 or 103160327 or 103159649

17. galactose/N-acetylglucosamine 6-O-sulfotransferase, Golgi apparatus (S6T1g)
   keratan sulfate ii biosynthesis, precursor 5 + 3'-phosphoadenosine 5'-phosphosulfate; (2r,3s,4r,5r)-5-(6-amino-9h-purin-9-yl)-4-hydroxy-2-({[(sulfonatooxy)phosphinato]oxy}methyl)oxolan-3-yl phosphate → H+ + keratan sulfate ii biosynthesis, precursor 6 + adenosine 3',5'-bismonophosphate  (Golgi apparatus)
   Genes: 100767419 or 100759418 or 100770004

18. beta-N-acetylglucosaminylglycopeptide beta-1,4-galactosyltransferase, Golgi (G14T4g)
   udpgalactose + keratan sulfate ii biosynthesis, precursor 6 → H+ + udp c9h11n2o12p2 + keratan sulfate ii biosynthesis, precursor 7  (Golgi apparatus)
   Genes: 100689347 or 100689430 or 100689346 or 100689434 or 100689435

19. N-acetyllactosaminide beta-1,3-N-acetylglucosaminyltransferase, Golgi apparatus (AG13T3g)
   udp-n-acetyl-d-glucosamine + keratan sulfate ii biosynthesis, precursor 7 → H+ + udp c9h11n2o12p2 + keratan sulfate ii biosynthesis, precursor 8  (Golgi apparatus)
   Genes: 100766691 or 100769077 or 100762253 or 100760456 or 100751193 or 100773213 or 103160327 or 103159649

20. galactose/N-acetylglucosamine 6-O-sulfotransferase, Golgi apparatus (S6T2g)
   keratan sulfate ii biosynthesis, precursor 8 + 3'-phosphoadenosine 5'-phosphosulfate; (2r,3s,4r,5r)-5-(6-amino-9h-purin-9-yl)-4-hydroxy-2-({[(sulfonatooxy)phosphinato]oxy}methyl)oxolan-3-yl phosphate → H+ + keratan sulfate ii biosynthesis, precursor 9 + adenosine 3',5'-bismonophosphate  (Golgi apparatus)
   Genes: 100767419 or 100759418 or 100770004

21. beta-N-acetylglucosaminylglycopeptide beta-1,4-galactosyltransferase, Golgi (G14T5g)
   udpgalactose + keratan sulfate ii biosynthesis, precursor 9 → H+ + udp c9h11n2o12p2 + keratan sulfate ii biosynthesis, precursor 10  (Golgi apparatus)
   Genes: 100689347 or 100689430 or 100689346 or 100689434 or 100689435

22. galactose/N-acetylglucosamine 6-O-sulfotransferase, Golgi apparatus (S6T3g)
   keratan sulfate ii biosynthesis, precursor 10 + 3'-phosphoadenosine 5'-phosphosulfate; (2r,3s,4r,5r)-5-(6-amino-9h-purin-9-yl)-4-hydroxy-2-({[(sulfonatooxy)phosphinato]oxy}methyl)oxolan-3-yl phosphate → H+ + adenosine 3',5'-bismonophosphate + keratan sulfate ii (core 2-linked)  (Golgi apparatus)
   Genes: 100774066 or 100758880

23. beta-galactoside alpha-2,3-sialyltransferase (complex N-glycan) (S23T3g)
   cmp-n-acetylneuraminate + {[galactosyl-(1,4)-n-acetyl-glucosaminyl-(1,2)-mannosyl-(1,3)-],[n-acetyl-glucosaminyl-(1,2)-mannosyl-(1,6)-]mannosyl-(1,4)-n-acetyl-glucosaminyl-(1,4)-[fucosyl-(1,6)]-n-acetyl-glucosaminyl}asparagine → H+ + cmp c9h12n3o8p + keratan sulfate i biosynthesis, precursor 1  (Golgi apparatus)
   Genes: 100689187

24. N-acetyllactosaminide beta-1,3-N-acetylglucosaminyltransferase, Golgi apparatus (AG13T4g)
   udp-n-acetyl-d-glucosamine + keratan sulfate i biosynthesis, precursor 1 → H+ + udp c9h11n2o12p2 + keratan sulfate i biosynthesis, precursor 2  (Golgi apparatus)
   Genes: 100766691 or 100769077 or 100762253 or 100760456 or 100751193 or 100773213 or 103160327 or 103159649

25. beta-N-acetylglucosaminylglycopeptide beta-1,4-galactosyltransferase, Golgi (G14T6g)
   udpgalactose + keratan sulfate i biosynthesis, precursor 2 → H+ + udp c9h11n2o12p2 + keratan sulfate i biosynthesis, precursor 3  (Golgi apparatus)
   Genes: 100689347 or 100689430 or 100689346 or 100689434 or 100689435

26. N-acetyllactosaminide beta-1,3-N-acetylglucosaminyltransferase, Golgi apparatus (AG13T5g)
   udp-n-acetyl-d-glucosamine + keratan sulfate i biosynthesis, precursor 3 → H+ + udp c9h11n2o12p2 + keratan sulfate i biosynthesis, precursor 4  (Golgi apparatus)
   Genes: 100766691 or 100769077 or 100762253 or 100760456 or 100751193 or 100773213 or 103160327 or 103159649

27. galactose/N-acetylglucosamine 6-O-sulfotransferase, Golgi apparatus (S6T4g)
   keratan sulfate i biosynthesis, precursor 4 + 3'-phosphoadenosine 5'-phosphosulfate; (2r,3s,4r,5r)-5-(6-amino-9h-purin-9-yl)-4-hydroxy-2-({[(sulfonatooxy)phosphinato]oxy}methyl)oxolan-3-yl phosphate → H+ + keratan sulfate i biosynthesis, precursor 5 + adenosine 3',5'-bismonophosphate  (Golgi apparatus)
   Genes: 100767419 or 100759418 or 100770004

28. beta-N-acetylglucosaminylglycopeptide beta-1,4-galactosyltransferase, Golgi (G14T7g)
   udpgalactose + keratan sulfate i biosynthesis, precursor 5 → H+ + udp c9h11n2o12p2 + keratan sulfate i biosynthesis, precursor 6  (Golgi apparatus)
   Genes: 100689347 or 100689430 or 100689346 or 100689434 or 100689435

29. N-acetyllactosaminide beta-1,3-N-acetylglucosaminyltransferase, Golgi apparatus (AG13T6g)
   udp-n-acetyl-d-glucosamine + keratan sulfate i biosynthesis, precursor 6 → H+ + udp c9h11n2o12p2 + keratan sulfate i biosynthesis, precursor 7  (Golgi apparatus)
   Genes: 100766691 or 100769077 or 100762253 or 100760456 or 100751193 or 100773213 or 103160327 or 103159649

30. galactose/N-acetylglucosamine 6-O-sulfotransferase, Golgi apparatus (S6T5g)
   keratan sulfate i biosynthesis, precursor 7 + 3'-phosphoadenosine 5'-phosphosulfate; (2r,3s,4r,5r)-5-(6-amino-9h-purin-9-yl)-4-hydroxy-2-({[(sulfonatooxy)phosphinato]oxy}methyl)oxolan-3-yl phosphate → H+ + keratan sulfate i biosynthesis, precursor 8 + adenosine 3',5'-bismonophosphate  (Golgi apparatus)
   Genes: 100767419 or 100759418 or 100770004

31. beta-N-acetylglucosaminylglycopeptide beta-1,4-galactosyltransferase, Golgi (G14T8g)
   udpgalactose + keratan sulfate i biosynthesis, precursor 8 → H+ + udp c9h11n2o12p2 + keratan sulfate i biosynthesis, precursor 9  (Golgi apparatus)
   Genes: 100689347 or 100689430 or 100689346 or 100689434 or 100689435

32. N-acetyllactosaminide beta-1,3-N-acetylglucosaminyltransferase, Golgi apparatus (AG13T7g)
   udp-n-acetyl-d-glucosamine + keratan sulfate i biosynthesis, precursor 9 → H+ + udp c9h11n2o12p2 + keratan sulfate i biosynthesis, precursor 10  (Golgi apparatus)
   Genes: 100766691 or 100769077 or 100762253 or 100760456 or 100751193 or 100773213 or 103160327 or 103159649

33. galactose/N-acetylglucosamine 6-O-sulfotransferase, Golgi apparatus (S6T6g)
   keratan sulfate i biosynthesis, precursor 10 + 3'-phosphoadenosine 5'-phosphosulfate; (2r,3s,4r,5r)-5-(6-amino-9h-purin-9-yl)-4-hydroxy-2-({[(sulfonatooxy)phosphinato]oxy}methyl)oxolan-3-yl phosphate → H+ + keratan sulfate i biosynthesis, precursor 11 + adenosine 3',5'-bismonophosphate  (Golgi apparatus)
   Genes: 100767419 or 100759418 or 100770004

34. beta-N-acetylglucosaminylglycopeptide beta-1,4-galactosyltransferase, Golgi (G14T9g)
   udpgalactose + keratan sulfate i biosynthesis, precursor 11 → H+ + udp c9h11n2o12p2 + keratan sulfate i biosynthesis, precursor 12  (Golgi apparatus)
   Genes: 100689347 or 100689430 or 100689346 or 100689434 or 100689435

35. N-acetyllactosaminide beta-1,3-N-acetylglucosaminyltransferase, Golgi apparatus (AG13T8g)
   udp-n-acetyl-d-glucosamine + keratan sulfate i biosynthesis, precursor 12 → H+ + udp c9h11n2o12p2 + keratan sulfate i biosynthesis, precursor 13  (Golgi apparatus)
   Genes: 100766691 or 100769077 or 100762253 or 100760456 or 100751193 or 100773213 or 103160327 or 103159649

36. galactose/N-acetylglucosamine 6-O-sulfotransferase, Golgi apparatus (S6T7g)
   keratan sulfate i biosynthesis, precursor 13 + 3'-phosphoadenosine 5'-phosphosulfate; (2r,3s,4r,5r)-5-(6-amino-9h-purin-9-yl)-4-hydroxy-2-({[(sulfonatooxy)phosphinato]oxy}methyl)oxolan-3-yl phosphate → H+ + keratan sulfate i biosynthesis, precursor 14 + adenosine 3',5'-bismonophosphate  (Golgi apparatus)
   Genes: 100767419 or 100759418 or 100770004

37. beta-N-acetylglucosaminylglycopeptide beta-1,4-galactosyltransferase, Golgi (G14T10g)
   udpgalactose + keratan sulfate i biosynthesis, precursor 14 → H+ + udp c9h11n2o12p2 + keratan sulfate i biosynthesis, precursor 15  (Golgi apparatus)
   Genes: 100689347 or 100689430 or 100689346 or 100689434 or 100689435

38. N-acetyllactosaminide beta-1,3-N-acetylglucosaminyltransferase, Golgi apparatus (AG13T9g)
   udp-n-acetyl-d-glucosamine + keratan sulfate i biosynthesis, precursor 15 → H+ + udp c9h11n2o12p2 + keratan sulfate i biosynthesis, precursor 16  (Golgi apparatus)
   Genes: 100766691 or 100769077 or 100762253 or 100760456 or 100751193 or 100773213 or 103160327 or 103159649

39. galactose/N-acetylglucosamine 6-O-sulfotransferase, Golgi apparatus (S6T8g)
   keratan sulfate i biosynthesis, precursor 16 + 3'-phosphoadenosine 5'-phosphosulfate; (2r,3s,4r,5r)-5-(6-amino-9h-purin-9-yl)-4-hydroxy-2-({[(sulfonatooxy)phosphinato]oxy}methyl)oxolan-3-yl phosphate → H+ + keratan sulfate i biosynthesis, precursor 17 + adenosine 3',5'-bismonophosphate  (Golgi apparatus)
   Genes: 100767419 or 100759418 or 100770004

40. beta-N-acetylglucosaminylglycopeptide beta-1,4-galactosyltransferase, Golgi (G14T11g)
   udpgalactose + keratan sulfate i biosynthesis, precursor 17 → H+ + udp c9h11n2o12p2 + keratan sulfate i biosynthesis, precursor 18  (Golgi apparatus)
   Genes: 100689347 or 100689430 or 100689346 or 100689434 or 100689435

41. N-acetyllactosaminide beta-1,3-N-acetylglucosaminyltransferase, Golgi apparatus (AG13T10g)
   udp-n-acetyl-d-glucosamine + keratan sulfate i biosynthesis, precursor 18 → H+ + udp c9h11n2o12p2 + keratan sulfate i biosynthesis, precursor 19  (Golgi apparatus)
   Genes: 100766691 or 100769077 or 100762253 or 100760456 or 100751193 or 100773213 or 103160327 or 103159649

42. galactose/N-acetylglucosamine 6-O-sulfotransferase, Golgi apparatus (S6T9g)
   keratan sulfate i biosynthesis, precursor 19 + 3'-phosphoadenosine 5'-phosphosulfate; (2r,3s,4r,5r)-5-(6-amino-9h-purin-9-yl)-4-hydroxy-2-({[(sulfonatooxy)phosphinato]oxy}methyl)oxolan-3-yl phosphate → H+ + keratan sulfate i biosynthesis, precursor 20 + adenosine 3',5'-bismonophosphate  (Golgi apparatus)
   Genes: 100767419 or 100759418 or 100770004

43. beta-N-acetylglucosaminylglycopeptide beta-1,4-galactosyltransferase, Golgi (G14T12g)
   udpgalactose + keratan sulfate i biosynthesis, precursor 20 → H+ + udp c9h11n2o12p2 + keratan sulfate i biosynthesis, precursor 21  (Golgi apparatus)
   Genes: 100689347 or 100689430 or 100689346 or 100689434 or 100689435

44. N-acetyllactosaminide beta-1,3-N-acetylglucosaminyltransferase, Golgi apparatus (AG13T11g)
   udp-n-acetyl-d-glucosamine + keratan sulfate i biosynthesis, precursor 21 → H+ + udp c9h11n2o12p2 + keratan sulfate i biosynthesis, precursor 22  (Golgi apparatus)
   Genes: 100766691 or 100769077 or 100762253 or 100760456 or 100751193 or 100773213 or 103160327 or 103159649

45. galactose/N-acetylglucosamine 6-O-sulfotransferase, Golgi apparatus (S6T10g)
   keratan sulfate i biosynthesis, precursor 22 + 3'-phosphoadenosine 5'-phosphosulfate; (2r,3s,4r,5r)-5-(6-amino-9h-purin-9-yl)-4-hydroxy-2-({[(sulfonatooxy)phosphinato]oxy}methyl)oxolan-3-yl phosphate → H+ + keratan sulfate i biosynthesis, precursor 23 + adenosine 3',5'-bismonophosphate  (Golgi apparatus)
   Genes: 100767419 or 100759418 or 100770004

46. beta-N-acetylglucosaminylglycopeptide beta-1,4-galactosyltransferase, Golgi (G14T13g)
   udpgalactose + keratan sulfate i biosynthesis, precursor 23 → H+ + udp c9h11n2o12p2 + keratan sulfate i biosynthesis, precursor 24  (Golgi apparatus)
   Genes: 100689347 or 100689430 or 100689346 or 100689434 or 100689435

47. N-acetyllactosaminide beta-1,3-N-acetylglucosaminyltransferase, Golgi apparatus (AG13T12g)
   udp-n-acetyl-d-glucosamine + keratan sulfate i biosynthesis, precursor 24 → H+ + udp c9h11n2o12p2 + keratan sulfate i biosynthesis, precursor 25  (Golgi apparatus)
   Genes: 100766691 or 100769077 or 100762253 or 100760456 or 100751193 or 100773213 or 103160327 or 103159649

48. galactose/N-acetylglucosamine 6-O-sulfotransferase, Golgi apparatus (S6T11g)
   keratan sulfate i biosynthesis, precursor 25 + 3'-phosphoadenosine 5'-phosphosulfate; (2r,3s,4r,5r)-5-(6-amino-9h-purin-9-yl)-4-hydroxy-2-({[(sulfonatooxy)phosphinato]oxy}methyl)oxolan-3-yl phosphate → H+ + keratan sulfate i biosynthesis, precursor 26 + adenosine 3',5'-bismonophosphate  (Golgi apparatus)
   Genes: 100767419 or 100759418 or 100770004

49. beta-N-acetylglucosaminylglycopeptide beta-1,4-galactosyltransferase, Golgi (G14T14g)
   udpgalactose + keratan sulfate i biosynthesis, precursor 26 → H+ + udp c9h11n2o12p2 + keratan sulfate i biosynthesis, precursor 27  (Golgi apparatus)
   Genes: 100689347 or 100689430 or 100689346 or 100689434 or 100689435

50. N-acetyllactosaminide beta-1,3-N-acetylglucosaminyltransferase, Golgi apparatus (AG13T13g)
   udp-n-acetyl-d-glucosamine + keratan sulfate i biosynthesis, precursor 27 → H+ + udp c9h11n2o12p2 + keratan sulfate i biosynthesis, precursor 28  (Golgi apparatus)
   Genes: 100766691 or 100769077 or 100762253 or 100760456 or 100751193 or 100773213 or 103160327 or 103159649

51. galactose/N-acetylglucosamine 6-O-sulfotransferase, Golgi apparatus (S6T12g)
   keratan sulfate i biosynthesis, precursor 28 + 3'-phosphoadenosine 5'-phosphosulfate; (2r,3s,4r,5r)-5-(6-amino-9h-purin-9-yl)-4-hydroxy-2-({[(sulfonatooxy)phosphinato]oxy}methyl)oxolan-3-yl phosphate → H+ + keratan sulfate i biosynthesis, precursor 29 + adenosine 3',5'-bismonophosphate  (Golgi apparatus)
   Genes: 100767419 or 100759418 or 100770004

52. beta-N-acetylglucosaminylglycopeptide beta-1,4-galactosyltransferase, Golgi (G14T15g)
   udpgalactose + keratan sulfate i biosynthesis, precursor 29 → H+ + udp c9h11n2o12p2 + keratan sulfate i biosynthesis, precursor 30  (Golgi apparatus)
   Genes: 100689347 or 100689430 or 100689346 or 100689434 or 100689435

53. N-acetyllactosaminide beta-1,3-N-acetylglucosaminyltransferase, Golgi apparatus (AG13T14g)
   udp-n-acetyl-d-glucosamine + keratan sulfate i biosynthesis, precursor 30 → H+ + udp c9h11n2o12p2 + keratan sulfate i biosynthesis, precursor 31  (Golgi apparatus)
   Genes: 100766691 or 100769077 or 100762253 or 100760456 or 100751193 or 100773213 or 103160327 or 103159649

54. galactose/N-acetylglucosamine 6-O-sulfotransferase, Golgi apparatus (S6T13g)
   keratan sulfate i biosynthesis, precursor 31 + 3'-phosphoadenosine 5'-phosphosulfate; (2r,3s,4r,5r)-5-(6-amino-9h-purin-9-yl)-4-hydroxy-2-({[(sulfonatooxy)phosphinato]oxy}methyl)oxolan-3-yl phosphate → H+ + keratan sulfate i biosynthesis, precursor 32 + adenosine 3',5'-bismonophosphate  (Golgi apparatus)
   Genes: 100767419 or 100759418 or 100770004

55. beta-N-acetylglucosaminylglycopeptide beta-1,4-galactosyltransferase, Golgi (G14T16g)
   udpgalactose + keratan sulfate i biosynthesis, precursor 32 → H+ + udp c9h11n2o12p2 + keratan sulfate i biosynthesis, precursor 33  (Golgi apparatus)
   Genes: 100689347 or 100689430 or 100689346 or 100689434 or 100689435

56. N-acetyllactosaminide beta-1,3-N-acetylglucosaminyltransferase, Golgi apparatus (AG13T15g)
   udp-n-acetyl-d-glucosamine + keratan sulfate i biosynthesis, precursor 33 → H+ + udp c9h11n2o12p2 + keratan sulfate i biosynthesis, precursor 34  (Golgi apparatus)
   Genes: 100766691 or 100769077 or 100762253 or 100760456 or 100751193 or 100773213 or 103160327 or 103159649

57. galactose/N-acetylglucosamine 6-O-sulfotransferase, Golgi apparatus (S6T14g)
   keratan sulfate i biosynthesis, precursor 34 + 3'-phosphoadenosine 5'-phosphosulfate; (2r,3s,4r,5r)-5-(6-amino-9h-purin-9-yl)-4-hydroxy-2-({[(sulfonatooxy)phosphinato]oxy}methyl)oxolan-3-yl phosphate → H+ + keratan sulfate i biosynthesis, precursor 35 + adenosine 3',5'-bismonophosphate  (Golgi apparatus)
   Genes: 100767419 or 100759418 or 100770004

58. beta-N-acetylglucosaminylglycopeptide beta-1,4-galactosyltransferase, Golgi (G14T17g)
   udpgalactose + keratan sulfate i biosynthesis, precursor 35 → H+ + udp c9h11n2o12p2 + keratan sulfate i biosynthesis, precursor 36  (Golgi apparatus)
   Genes: 100689347 or 100689430 or 100689346 or 100689434 or 100689435

59. galactose/N-acetylglucosamine 6-O-sulfotransferase, Golgi apparatus (S6T15g)
   keratan sulfate i biosynthesis, precursor 36 + 3'-phosphoadenosine 5'-phosphosulfate; (2r,3s,4r,5r)-5-(6-amino-9h-purin-9-yl)-4-hydroxy-2-({[(sulfonatooxy)phosphinato]oxy}methyl)oxolan-3-yl phosphate → H+ + adenosine 3',5'-bismonophosphate + keratan sulfate i  (Golgi apparatus)
   Genes: 100774066 or 100758880

Genes: 100766691, 100769077, 100762253, 100760456, 100751193, 100773213, 103160327, 103159649, 100689347, 100689430, 100689346, 100689434, 100689435, 100689440, 100754088, 100767717, 113830741, 100689187, 100767419, 100759418, 100770004, 100774066, 100758880